Glycine, serine and threonine metabolism - Gardnerella vaginalis ATCC 14019
KEGG pathway gvg00260
Organism: Gardnerella vaginalis ATCC 14019 (Prokaryotes > Bacteria > Actinomycetota > Gardnerella)
The steps and any description are KEGG's general ones. This genome's genes are matched to them by orthology.
Class: Metabolism > Amino acid metabolism

Threonine biosynthesis, aspartate => homoserine => threonine (module M00018, complete in this genome)
1. L-Aspartate => 4-Phospho-L-aspartate. ATP + L-Aspartate <=> ADP + 4-Phospho-L-aspartate (R00480, EC 2.7.2.4). Catalysed by aspartate kinase: HMPREF0421_20042.
2. 4-Phospho-L-aspartate => L-Aspartate 4-semialdehyde. L-Aspartate 4-semialdehyde + Orthophosphate + NADP+ <=> 4-Phospho-L-aspartate + NADPH + H+ (R02291, EC 1.2.1.11). Catalysed by aspartate-semialdehyde dehydrogenase: asd (HMPREF0421_20040).
3. L-Aspartate 4-semialdehyde <=> L-Homoserine. L-Homoserine + NAD+ <=> L-Aspartate 4-semialdehyde + NADH + H+ (R01773, EC 1.1.1.3). Catalysed by homoserine dehydrogenase: HMPREF0421_20315. Alternatively: L-Homoserine + NADP+ <=> L-Aspartate 4-semialdehyde + NADPH + H+ (R01775, EC 1.1.1.3). Catalysed by homoserine dehydrogenase: HMPREF0421_20315.
4. L-Homoserine => O-Phospho-L-homoserine. ATP + L-Homoserine <=> ADP + O-Phospho-L-homoserine (R01771, EC 2.7.1.39). Catalysed by homoserine kinase: thrB (HMPREF0421_20316); homoserine kinase type II: HMPREF0421_20507.
5. O-Phospho-L-homoserine => L-Threonine. O-Phospho-L-homoserine + H2O <=> L-Threonine + Orthophosphate (R01466, EC 4.2.3.1). Catalysed by threonine synthase: thrC (HMPREF0421_20865).

Further reactions
L-Serine => Pyruvate. L-Serine <=> Pyruvate + Ammonia (R00220, EC 4.3.1.17). Catalysed by L-serine dehydratase: HMPREF0421_20456.
O-Phospho-L-serine => L-Serine. O-Phospho-L-serine + H2O <=> L-Serine + Orthophosphate (R00582, EC 3.1.3.3). Catalysed by phosphoserine phosphatase: serB (HMPREF0421_20795).
2-Phospho-D-glycerate <=> 3-Phospho-D-glycerate (R01518, EC 5.4.2.11). Catalysed by 2,3-bisphosphoglycerate-dependent phosphoglycerate mutase: HMPREF0421_20538.

Modules complete in this genome
Threonine biosynthesis, aspartate => homoserine => threonine (M00018)
